KBase model GCF_000024765.1: Peptidoglycan biosynthesis
Organism: Halothiobacillus neapolitanus c2
7 reactions and 6 genes.
The model file names no subsystems; reactions are grouped by the subsystem or pathway that their identifiers have in BiGG, VMH, KEGG or MetaCyc, so a group may be only a fragment of its pathway.

reaction | equation | compartment | EC | gene rule | PMID
Undecaprenyl-diphosphate phosphohydrolase | H2O + Bactoprenyl diphosphate -> Phosphate + 2 H+ + Undecaprenylphosphate | cytosol | 3.6.1.27 | HNEAP_RS09265 | -
UDPMurAc(oyl-L-Ala-D-gamma-Glu-L-Lys-D-Ala-D-Ala):undecaprenyl-phosphate phospho-N-acetylmuramoyl-pentapeptide-transferase | Undecaprenylphosphate + UDPMurAc(oyl-L-Ala-D-gamma-Glu-L-Lys-D-Ala-D-Ala) <-> UMP + MurAc(oyl-L-Ala-D-gamma-Glu-L-Lys-D-Ala-D-Ala)-diphospho- undecaprenol | cytosol | 2.7.8.13 | HNEAP_RS02225 | -
UDP-N-acetylmuramoyl-L-alanyl-gamma-D-glutamyl-meso-2,6-diaminopimeloyl-D-alanyl-D-alanine:undecaprenyl-phosphate phospho-N-acetylmuramoyl-pentapeptide-transferase | Undecaprenylphosphate + UDP-N-acetylmuramoyl-L-alanyl-D-glutamyl-6-carboxy-L-lysyl-D-alanyl- D-alanine <-> UMP + Undecaprenyl-diphospho-N-acetylmuramoyl-L-alanyl-D-glutamyl-meso-2-6-diaminopimeloyl-D-alanyl-D-alanine | cytosol | 2.7.8.13 | HNEAP_RS02225 | -
UDP-N-acetyl-D-glucosamine:undecaprenyl-diphospho-N-acetylmuramoyl-L-alanyl-gamma-D-glutamyl-meso-2,6-diaminopimeloyl-D-alanyl-D-alanine 4-beta-N-acetylglucosaminlytransferase | UDP-N-acetylglucosamine + Undecaprenyl-diphospho-N-acetylmuramoyl-L-alanyl-D-glutamyl-meso-2-6-diaminopimeloyl-D-alanyl-D-alanine <-> UDP + Undecaprenyl-diphospho-N-acetylmuramoyl--N-acetylglucosamine-L-ala-D-glu-meso-2-6-diaminopimeloyl-D-ala-D-ala | cytosol | 2.4.1.227 | HNEAP_RS02240 | -
Undecaprenyl-diphospho-N-acetylmuramoyl-(N-acetylglucosamine)- | ATP + NH3 + Undecaprenyl-diphospho-N-acetylmuramoyl--N-acetylglucosamine-L-ala-D-glu-meso-2-6-diaminopimeloyl-D-ala-D-ala -> ADP + Phosphate + H+ + Undecaprenyl-diphospho-N-acetylmuramoyl-(N-acetylglucosamine)-L-alanyl-D-glutaminyl-meso-2,6-diaminopimeloyl-D-alanyl-D-alanine | cytosol | 6.3.1.2 | HNEAP_RS11815 and HNEAP_RS01020 and HNEAP_RS04025 | -
UDP-N-acetyl-D-glucosamine:N-acetyl-alpha-D-muramyl(oyl-L-Ala-gamma-D-Glu-L-Lys-D-Ala-D-Ala)-diphosphoundecaprenol 4-beta-N-acetylglucosaminlytransferase | UDP-N-acetylglucosamine + MurAc(oyl-L-Ala-D-gamma-Glu-L-Lys-D-Ala-D-Ala)-diphospho- undecaprenol <-> UDP + Undecaprenyl-diphospho-N-acetylmuramoyl-(N-acetylglucosamine)-L-alanyl-gamma-D-glutamyl-L-lysyl-D-alanyl-D-alanine | cytosol | 2.4.1.227 | HNEAP_RS02240 | -
Undecaprenyl-diphospho-N-acetylmuramoyl-(N-acetylglucosamine)-L-alanyl-gamma-D-glutamyl-L-lysyl-D-alanyl-D-alanine:ammonia ligase (ADP-forming) | ATP + NH3 + Undecaprenyl-diphospho-N-acetylmuramoyl-(N-acetylglucosamine)-L-alanyl-gamma-D-glutamyl-L-lysyl-D-alanyl-D-alanine -> ADP + Phosphate + H+ + Undecaprenyl-diphospho-N-acetylmuramoyl-(N-acetylglucosamine)-L-alanyl-D-isoglutaminyl-L-lysyl-D-alanyl-D-alanine | cytosol | 6.3.5.- | HNEAP_RS11815 and HNEAP_RS01020 and HNEAP_RS04025 | -

Genes: HNEAP_RS02240, HNEAP_RS02225, HNEAP_RS11815, HNEAP_RS01020, HNEAP_RS04025, HNEAP_RS09265